Drug metabolism in Homo sapiens (part 1 of 4)
Subsystem of blankName (saracardoso/Metabolic_Models), a genome-scale metabolic model of Homo sapiens. It holds 572 reactions and 55 genes.

1. uptake of 1-OH-midazolam-glucuronide into hepatocytes (MAR12336)
   1'-OH-midazolam-glucuronide [extracellular] -> 1'-OH-midazolam-glucuronide [cytosol]
   Evidence: PMID 17498391 Closed in the default model.

2. beta oxidation of 3-S-hydroxy-pravastatin-CoA to tatranor-CoA derivative in hepatocytes, mitochondria (MAR12371), EC 1.3.99.-, 4.2.1.17, 1.1.1.211, 2.3.1.16
   2 CoA + 2 FAD + 2 H2O + 2 NAD+ + 3'-S-hydroxy-pravastatin-CoA -> 2 acetyl-CoA + 2 FADH2 + 2 H+ + 2 NADH + O2 + 3'-S-hydroxy-pravastatin-tetranor-CoA  (mitochondria)
   Genes: ACADVL or HADHA or HADHB
   Evidence: PMID 1680649

3. 3HPVSTETCOAitm (MAR12897)
   3'-S-hydroxy-pravastatin-tetranor-CoA [mitochondria] <-> 3'-S-hydroxy-pravastatin-tetranor-CoA [cytosol]

4. 3HPVSTEThc (MAR12992)
   H2O + 3'-S-hydroxy-pravastatin-tetranor-CoA -> CoA + H+ + 3'-S-hydroxy-pravastatin-tetranor  (cytosol)

5. efflux of 3-S-hydroxy-pravastatin-tetranor into bile (MAR12373)
   ATP [cytosol] + H2O [cytosol] + 3'-S-hydroxy-pravastatin-tetranor [cytosol] -> ADP [cytosol] + H+ [cytosol] + Pi [cytosol] + 3'-S-hydroxy-pravastatin-tetranor [extracellular]
   Genes: ABCC2 or ABCB11 or ABCG2
   Evidence: PMID 16714062, 17177112 Closed in the default model.

6. exit of 3-S-hydroxy-pravastatin-tetranor into hepatic vein (MAR12374)
   3'-S-hydroxy-pravastatin-tetranor [cytosol] <-> 3'-S-hydroxy-pravastatin-tetranor [extracellular]
   Evidence: PMID 1680649, 11192473, 9804052, 16714062, 18563955

7. formation of 3-methoxy-acetaminophen in hepatocytes (MAR12386)
   SAM + 3-hydroxy-acetaminophen -> H+ + SAH + 3-methoxy-acetaminophen  (cytosol)
   Evidence: PMID 6705983, 3936286, 12418493 Closed in the default model.

8. sulphation of 3-methoxy-acetaminophen in hepatocytes (MAR12836)
   PAPS + SAH + 3-methoxy-acetaminophen -> PAP + SAM + sulphate-conjugate-3-methoxy-acetaminophen  (cytosol)
   Evidence: PMID 1026559, 11215692 Closed in the default model.

9. efflux of sulphate-conjugate-3-methoxy-acetaminophen into hepatic vein (MAR12837)
   ATP [cytosol] + H2O [cytosol] + sulphate-conjugate-3-methoxy-acetaminophen [cytosol] -> ADP [cytosol] + H+ [cytosol] + Pi [cytosol] + sulphate-conjugate-3-methoxy-acetaminophen [extracellular]
   Evidence: PMID 1026559, 11215692 Closed in the default model.

10. 3MEACMPitr (MAR12901)
   3-methoxy-acetaminophen [cytosol] -> 3-methoxy-acetaminophen [endoplasmic reticulum] Closed in the default model.

11. glucuronidation of 3-methoxy-acetaminophen in hepatocytes (MAR12728), EC 2.4.1.17
   SAH + UDP-glucuronate + 3-methoxy-acetaminophen -> SAM + UDP + glucuronide-conjugate of 3-methoxy-acetaminophen  (endoplasmic reticulum)
   Genes: UGT1A6 or UGT1A9 or UGT1A1
   Evidence: PMID 1026559, 11215692 Closed in the default model.

12. efflux of 3-OH-acetaminophen into hepatic vein (MAR12388)
   ATP [cytosol] + H2O [cytosol] + 3-hydroxy-acetaminophen [cytosol] -> ADP [cytosol] + H+ [cytosol] + Pi [cytosol] + 3-hydroxy-acetaminophen [extracellular]
   Evidence: PMID 1026559, 11215692 Closed in the default model.

13. oxidation of 3-alpha-iso-pravastatin to 5,6-epoxy-3-alpha-iso-pravastatin in hepatocytes (MAR12409), EC 1.14.13.-
   H+ + NADPH + O2 + 3-alpha-iso-pravastatin -> H2O + NADP+ + 5,6-epoxy-3-alpha-iso-pravastatin  (endoplasmic reticulum)
   Genes: CYP3A4
   Evidence: PMID 9929499, 1680649, 9804052, 11192474 Closed in the default model.

14. 56EPPVSitr (MAR12909)
   5,6-epoxy-3-alpha-iso-pravastatin [endoplasmic reticulum] -> 5,6-epoxy-3-alpha-iso-pravastatin [cytosol] Closed in the default model.

15. efflux of 5,6-epoxy-3-alpha-iso-pravastatin into bile (MAR12410)
   ATP [cytosol] + H2O [cytosol] + 5,6-epoxy-3-alpha-iso-pravastatin [cytosol] -> ADP [cytosol] + H+ [cytosol] + Pi [cytosol] + 5,6-epoxy-3-alpha-iso-pravastatin [extracellular]
   Genes: ABCC2 or ABCB11 or ABCG2
   Evidence: PMID 16714062, 17177112 Closed in the default model.

16. exit of 5,6-epoxy-3-alpha-iso-pravastatin into hepatic vein (MAR12411)
   5,6-epoxy-3-alpha-iso-pravastatin [cytosol] -> 5,6-epoxy-3-alpha-iso-pravastatin [extracellular]
   Evidence: PMID 1680649, 11192473, 9804052, 16714062, 18563955 Closed in the default model.

17. exit of 5-hydroxy-fluvastatin-glucuronide into hepatic vein for excretion in urine (MAR12413)
   5-hydroxy-fluvastatin-glucuronide [cytosol] -> 5-hydroxy-fluvastatin-glucuronide [extracellular]
   Evidence: PMID 8104114, 11368292 Closed in the default model.

18. conversion of 6-beta-carboxy simvastatin lactone to acid form (MAR12425), EC 3.1.1.2
   H2O + 6'-beta-carboxy-simvastatin-lactone form -> H+ + 6'-beta-carboxy-simvastatin-acid form  (cytosol)
   Genes: PON3
   Evidence: PMID 1976071, 9321523 Closed in the default model.

19. efflux of 6-beta-carboxy-simvastatin-acid form into bile (MAR12426)
   ATP [cytosol] + H2O [cytosol] + 6'-beta-carboxy-simvastatin-acid form [cytosol] -> ADP [cytosol] + H+ [cytosol] + Pi [cytosol] + 6'-beta-carboxy-simvastatin-acid form [extracellular] Closed in the default model.

20. uptake of 6-beta-hydroxy-lovastatin by hepatocytes (MAR12433)
   6'-beta-hydroxy-lovastatin lactone form [extracellular] -> 6'-beta-hydroxy-lovastatin lactone form [cytosol]
   Evidence: PMID 16714062, 19785645 Closed in the default model.

21. conversion of lactone form of 6-beta-hydroxy-lovastatin to acid form (MAR12432), EC 3.1.1.2
   H2O + 6'-beta-hydroxy-lovastatin lactone form -> H+ + 6'-beta-hydroxy-lovastatin-acid form  (cytosol)
   Genes: PON3
   Evidence: PMID 7905377 Closed in the default model.

22. acid catalyzed rearrangement of 6-beta-hydroxy-lovastatin-acid form (MAR12753)
   6'-beta-hydroxy-lovastatin-acid form -> 3'-hydroxy-iso-delta-4',5'-hydroxy acid form of lovastatin  (cytosol)
   Evidence: PMID 7905377 Closed in the default model.

23. release of 3-hydroxy-iso-delta-4,5-hydroxy acid form of lovastatin into bile (MAR12754)
   ATP [cytosol] + H2O [cytosol] + 3'-hydroxy-iso-delta-4',5'-hydroxy acid form of lovastatin [cytosol] -> ADP [cytosol] + H+ [cytosol] + Pi [cytosol] + 3'-hydroxy-iso-delta-4',5'-hydroxy acid form of lovastatin [extracellular]
   Genes: ABCB1 Closed in the default model.

24. conversion of 6-beta-hydroxy-methyl simvastatin lactone to acid form (MAR12434), EC 3.1.1.2
   H2O + 6'-beta-hydroxy-methyl-simvastatin-lactone form -> H+ + 6'-beta-hydroxy-methyl-simvastatin-acid form  (cytosol)
   Genes: PON3
   Evidence: PMID 1976071, 9321523 Closed in the default model.

25. efflux of 6-beta-hydroxy-methyl-simvastatin-acid into bile (MAR12435)
   ATP [cytosol] + H2O [cytosol] + 6'-beta-hydroxy-methyl-simvastatin-acid form [cytosol] -> ADP [cytosol] + H+ [cytosol] + Pi [cytosol] + 6'-beta-hydroxy-methyl-simvastatin-acid form [extracellular] Closed in the default model.

26. uptake of 6-exomethylene-lovastatin by hepatocytes (MAR12442)
   6'-exomethylene-lovastatin lactone form [extracellular] -> 6'-exomethylene-lovastatin lactone form [cytosol]
   Evidence: PMID 16714062, 19785645 Closed in the default model.

27. conversion of lactone form of 6-exomethylene-lovastatin to acid form (MAR12440), EC 3.1.1.2
   H2O + 6'-exomethylene-lovastatin lactone form -> H+ + 6'-exomethylene-lovastatin-acid form  (cytosol)
   Genes: PON3
   Evidence: PMID 9929499, 15772423, 1929403 Closed in the default model.

28. release of 6-exomethylene-lovastatin-acid form into bile (MAR12441)
   ATP [cytosol] + H2O [cytosol] + 6'-exomethylene-lovastatin-acid form [cytosol] -> ADP [cytosol] + H+ [cytosol] + Pi [cytosol] + 6'-exomethylene-lovastatin-acid form [extracellular]
   Genes: ABCB1 Closed in the default model.

29. exit of 6-hydroxy-fluvastatin-glucuronide into hepatic vein for excretion in urine (MAR12445)
   6-hydroxy-fluvastatin-glucuronide [cytosol] -> 6-hydroxy-fluvastatin-glucuronide [extracellular]
   Evidence: PMID 8104114, 11368292 Closed in the default model.

30. efflux of 6-hydroxy-fluvastatin into bile for excretion into faeces (MAR12447)
   ATP [cytosol] + H2O [cytosol] + 6-hydroxy-fluvastatin [cytosol] -> ADP [cytosol] + H+ [cytosol] + Pi [cytosol] + 6-hydroxy-fluvastatin [extracellular] Closed in the default model.

31. oxidation of 3-alpha-iso-pravastatin to 7-hydroxy-3-alpha-iso-pravastatin in hepatocytes (MAR12457), EC 1.14.13.-
   H+ + NADPH + O2 + 3-alpha-iso-pravastatin -> H2O + NADP+ + 7-hydroxy-3-alpha-iso-pravastatin  (endoplasmic reticulum)
   Genes: CYP3A4
   Evidence: PMID 9929499, 1680649, 9804052, 11192474 Closed in the default model.

32. 7HPVSitr (MAR12925)
   7-hydroxy-3-alpha-iso-pravastatin [endoplasmic reticulum] -> 7-hydroxy-3-alpha-iso-pravastatin [cytosol] Closed in the default model.

33. efflux of 7-hydroxy-3-alpha-iso-pravastatin into bile (MAR12458)
   ATP [cytosol] + H2O [cytosol] + 7-hydroxy-3-alpha-iso-pravastatin [cytosol] -> ADP [cytosol] + H+ [cytosol] + Pi [cytosol] + 7-hydroxy-3-alpha-iso-pravastatin [extracellular]
   Genes: ABCC2 or ABCB11 or ABCG2
   Evidence: PMID 16714062, 17177112 Closed in the default model.

34. exit of 7-hydroxy-3-alpha-iso-pravastatin into hepatic vein (MAR12459)
   7-hydroxy-3-alpha-iso-pravastatin [cytosol] -> 7-hydroxy-3-alpha-iso-pravastatin [extracellular]
   Evidence: PMID 1680649, 11192473, 9804052, 16714062, 18563955 Closed in the default model.

35. uptake of allopurinol by the enterocytes (MAR12460)
   H+ [extracellular] + allopurinol [extracellular] -> H+ [cytosol] + allopurinol [cytosol]
   Genes: SLC28A3
   Evidence: PMID 17655371

36. oxidation of allopurinol to oxypurinol in hepatocytes (MAR12472), EC 1.17.3.2, 1.2.3.1
   H2O + O2 + allopurinol -> H2O2 + oxypurinol  (cytosol)
   Genes: AOX1 or XDH
   Evidence: PMID 17655371

37. conjugation of oxypurinol to oxypurinol-1-riboside (MAR12802)
   oxypurinol + udp-ribose -> H+ + UDP + oxypurinol-1-riboside  (cytosol)
   Evidence: PMID 17655371 Closed in the default model.

38. release of oxypurinol-1-riboside into hepatic vein (MAR12804)
   oxypurinol-1-riboside [cytosol] -> oxypurinol-1-riboside [extracellular]
   Evidence: PMID 17655371 Closed in the default model.

39. conjugation of oxypurinol to oxypurinol-7-riboside (MAR12803)
   oxypurinol + udp-ribose -> H+ + UDP + oxypurinol-7-riboside  (cytosol)
   Evidence: PMID 17655371 Closed in the default model.

40. release of oxypurinol-7-riboside into hepatic vein (MAR12805)
   oxypurinol-7-riboside [cytosol] -> oxypurinol-7-riboside [extracellular]
   Evidence: PMID 17655371 Closed in the default model.

41. release of oxypurinol into portal blood (MAR12807)
   H+ [cytosol] + oxypurinol [cytosol] <-> H+ [extracellular] + oxypurinol [extracellular]
   Evidence: PMID 17655371

42. uptake of oxypurinol by hepatocytes (MAR12806)
   oxypurinol [extracellular] -> oxypurinol [cytosol]
   Genes: SLC22A7
   Evidence: PMID 17655371 Closed in the default model.

43. uptake of allopurinol by the enterocytes (MAR12471)
   Na+ [extracellular] + allopurinol [extracellular] -> Na+ [cytosol] + allopurinol [cytosol]
   Genes: SLC28A2 or SLC28A1 or SLC28A3
   Evidence: PMID 14625347, 17722647 Closed in the default model.

44. uptake of allopurinol by the hepatocytes (MAR12473)
   allopurinol [extracellular] -> allopurinol [cytosol]
   Genes: SLC22A7
   Evidence: PMID 17655371 Closed in the default model.

45. efflux of AM1Ac-cyclosporine into hepatic vein (MAR12480)
   AM1Ac (cyclosporine) [cytosol] -> AM1Ac (cyclosporine) [extracellular]
   Evidence: PMID 1788988, 8361996, 8595701, 3276417 Closed in the default model.

46. efflux of AM1c-glucuronide into bile (MAR12496)
   ATP [cytosol] + H2O [cytosol] + AM1c-glucuronide (cyclosporine) [cytosol] -> ADP [cytosol] + H+ [cytosol] + Pi [cytosol] + AM1c-glucuronide (cyclosporine) [extracellular]
   Evidence: PMID 8361996, 8595701, 3276417, 1788988 Closed in the default model.

47. release of S-carboxy ibuprofen glucuronide into hepatic vein (MAR12526)
   S-carboxy ibuprofen glucuronide [cytosol] -> S-carboxy ibuprofen glucuronide [extracellular]
   Evidence: PMID 9515184 Closed in the default model.

48. de-lactonization of cerivastatin-M31 to cerivastatin-M23 in hepatocytes (MAR12561)
   H+ + H2O + SAH + cerivastatin-M31 -> SAM + cerivastatin-M23  (cytosol)
   Evidence: PMID 9172950, 11950779, 15801541 Closed in the default model.

49. efflux of cerivastatin-M23 into bile (MAR12545)
   ATP [cytosol] + H2O [cytosol] + cerivastatin-M23 [cytosol] -> ADP [cytosol] + H+ [cytosol] + Pi [cytosol] + cerivastatin-M23 [extracellular]
   Genes: ABCG2 Closed in the default model.

50. exit of cerivastatin-M23 into hepatic vein (MAR12546)
   cerivastatin-M23 [cytosol] -> cerivastatin-M23 [extracellular]
   Evidence: PMID 10976657 Closed in the default model.

51. exit of deoxy-fluvastatin-dinor into hepatic vein for excretion in urine (MAR12563)
   deoxy-fluvastatin-dinor [cytosol] -> deoxy-fluvastatin-dinor [extracellular]
   Evidence: PMID 8104114, 11368292 Closed in the default model.

52. efflux of N-desisopropyl-fluvastatin into bile for excretion into faeces (MAR12565)
   ATP [cytosol] + H2O [cytosol] + N-desisopropyl-fluvastatin [cytosol] -> ADP [cytosol] + H+ [cytosol] + Pi [cytosol] + N-desisopropyl-fluvastatin [extracellular] Closed in the default model.

53. efflux of 31-O-Desmethyl,19-Hydroxy,37, 39-Epoxy-tacrolimus into bile (MAR12573)
   ATP [cytosol] + H2O [cytosol] + 31-O-Desmethyl,19-Hydroxy,37, 39-Epoxy-tacrolimus [cytosol] -> ADP [cytosol] + H+ [cytosol] + Pi [cytosol] + 31-O-Desmethyl,19-Hydroxy,37, 39-Epoxy-tacrolimus [extracellular]
   Evidence: PMID 10348790, 17965516, 12190331, 7534100 Closed in the default model.

54. exit of 31-O-Desmethyl,19-Hydroxy,37, 39-Epoxy-tacrolimus into hepatic vein (MAR12574)
   31-O-Desmethyl,19-Hydroxy,37, 39-Epoxy-tacrolimus [cytosol] -> 31-O-Desmethyl,19-Hydroxy,37, 39-Epoxy-tacrolimus [extracellular]
   Evidence: PMID 10348790, 17965516, 12190331, 7534100 Closed in the default model.

55. exit of des-isopropyl-dihydro-fluvastatin-tetranor-glucuronide into hepatic vein for excretion in urine (MAR12722)
   des-isopropyl-dihydro-fluvastatin-tetranor-glucuronide [cytosol] -> des-isopropyl-dihydro-fluvastatin-tetranor-glucuronide [extracellular]
   Evidence: PMID 8104114, 11368292 Closed in the default model.

56. exit of des-isopropyl-dihydro-fluvastatin-tetranor into hepatic vein for excretion in urine (MAR12723)
   des-isopropyl-dihydro-fluvastatin-tetranor [cytosol] -> des-isopropyl-dihydro-fluvastatin-tetranor [extracellular]
   Evidence: PMID 8104114, 11368292 Closed in the default model.

57. efflux of glucuronide-conjugate of 3-methoxy-acetaminophen into hepatic vein (MAR12729)
   ATP [cytosol] + H2O [cytosol] + glucuronide-conjugate of 3-methoxy-acetaminophen [cytosol] -> ADP [cytosol] + H+ [cytosol] + Pi [cytosol] + glucuronide-conjugate of 3-methoxy-acetaminophen [extracellular]
   Evidence: PMID 1026559, 11215692 Closed in the default model.

58. efflux of glucuronide-thiomethyl-acetaminophen conjugate into hepatic vein (MAR12733)
   ATP [cytosol] + H2O [cytosol] + glucuronide-thiomethyl-acetaminophen conjugate [cytosol] -> ADP [cytosol] + H+ [cytosol] + Pi [cytosol] + glucuronide-thiomethyl-acetaminophen conjugate [extracellular]
   Evidence: PMID 1026559, 11215692 Closed in the default model.

59. uptake of ibuprofen-R into hepatocytes (MAR12742)
   urate [cytosol] + ibuprofen-R [extracellular] -> urate [extracellular] + ibuprofen-R [cytosol]
   Evidence: PMID 9918568, 21389119, 10462545, 18309312, 12883891 Closed in the default model.

60. thioesterification of ibuprofen_R in hepatocytes (MAR12737), EC 6.2.1.3
   ATP + CoA + ibuprofen-R -> AMP + PPi + ibuprofen-CoA-R form  (cytosol)
   Genes: ACSL1
   Evidence: PMID 10725307, 1859831, 8381432, 18988084 Closed in the default model.

61. chiral conversion of R to S form of iburpofen in hepatocytes (MAR12741), EC 5.1.99.4
   ibuprofen-CoA-R form -> ibuprofen-CoA-S form  (cytosol)
   Genes: AMACR
   Evidence: PMID 8381432, 19949916 Closed in the default model.

62. hydrolysis of ibuprofen-CoA in hepatocytes (MAR12744), EC 3.1.2.2, 3.1.2.27, 3.1.2.-
   H2O + ibuprofen-CoA-S form -> CoA + H+ + ibuprofen-S  (cytosol)
   Genes: ACOT8 or ACOT2 or ACOT11 or ACOT4
   Evidence: PMID 9299485 Closed in the default model.

63. biliary excretion of ibuprofen from hepatocytes (MAR12750)
   ATP [cytosol] + H2O [cytosol] + ibuprofen-S [cytosol] -> ADP [cytosol] + H+ [cytosol] + Pi [cytosol] + ibuprofen-S [extracellular]
   Evidence: PMID 20032540 Closed in the default model.

64. uptake of ibuprofen-S into hepatocytes (MAR12751)
   urate [cytosol] + ibuprofen-S [extracellular] -> urate [extracellular] + ibuprofen-S [cytosol]
   Evidence: PMID 9918568, 21389119, 10462545, 18309312, 12883891 Closed in the default model.

65. IBUP_Sitr (MAR12956)
   ibuprofen-S [cytosol] -> ibuprofen-S [endoplasmic reticulum] Closed in the default model.

66. glucuronidation of ibuprofen in hepatocytes (MAR12736), EC 2.4.1.17
   UDP-glucuronate + ibuprofen-S -> UDP + ibuprofen acyl glucuronide  (endoplasmic reticulum)
   Genes: UGT2B7 or UGT1A9 or UGT1A3
   Evidence: PMID 21862693, 11154740, 10836148, 20926620 Closed in the default model.

67. IBUPGLUCitr (MAR12957)
   ibuprofen acyl glucuronide [endoplasmic reticulum] -> ibuprofen acyl glucuronide [cytosol] Closed in the default model.

68. release of iboprofen acyl glucuronides into the portal blood (MAR12735)
   ATP [cytosol] + H2O [cytosol] + ibuprofen acyl glucuronide [cytosol] -> ADP [cytosol] + H+ [cytosol] + Pi [cytosol] + ibuprofen acyl glucuronide [extracellular]
   Evidence: PMID 19889793 Closed in the default model.

69. uptake of ibuprofen acyl glucuronide into hepatocytes (MAR12734)
   ibuprofen acyl glucuronide [extracellular] -> ibuprofen acyl glucuronide [cytosol] Closed in the default model.

70. oxidation of S-ibuprofen to 1-hydroxy ibuprofen (MAR12746), EC 1.14.13.-
   H+ + NADPH + O2 + ibuprofen-S -> H2O + NADP+ + 1-hydroxy S-ibuprofen  (endoplasmic reticulum)
   Genes: CYP2C9
   Evidence: PMID 12296989 Closed in the default model.

71. glucuronidation of 1-hydroxy ibuprofen (MAR12333), EC 2.4.1.17
   UDP-glucuronate + 1-hydroxy S-ibuprofen -> UDP + 1-hydroxy S-ibuprofen-glucuronide  (endoplasmic reticulum)
   Genes: UGT2B7 or UGT1A9 or UGT1A3
   Evidence: PMID 9515184 Closed in the default model.

72. 1HIBUPGLUitr (MAR12882)
   1-hydroxy S-ibuprofen-glucuronide [endoplasmic reticulum] -> 1-hydroxy S-ibuprofen-glucuronide [cytosol] Closed in the default model.

73. release of 1-hydroxy S-ibuprofen-glucuronide into hepatic vein (MAR12332)
   1-hydroxy S-ibuprofen-glucuronide [cytosol] -> 1-hydroxy S-ibuprofen-glucuronide [extracellular]
   Evidence: PMID 9515184 Closed in the default model.

74. 1HIBUP_Sitr (MAR12881)
   1-hydroxy S-ibuprofen [endoplasmic reticulum] -> 1-hydroxy S-ibuprofen [cytosol] Closed in the default model.

75. release of 1-hydroxy-ibuprofen into hepatic vein (MAR12334)
   1-hydroxy S-ibuprofen [cytosol] -> 1-hydroxy S-ibuprofen [extracellular]
   Evidence: PMID 9515184 Closed in the default model.

76. oxidation of S-ibuprofen to 2-hydroxy-ibuprofen in heaptocytes (MAR12747), EC 1.14.13.-, 1.14.14.1
   H+ + NADPH + O2 + ibuprofen-S -> H2O + NADP+ + 2-hydroxy-S-ibuprofen  (endoplasmic reticulum)
   Genes: CYP2C9 or CYP2C8 or CYP3A4 or CYP2C19
   Evidence: PMID 9296349, 12296989, 18787056 Closed in the default model.

77. glucuronidation of S-2-hydroxy ibuprofen (MAR12355), EC 2.4.1.17
   UDP-glucuronate + 2-hydroxy-S-ibuprofen -> UDP + 2-hydroxy S-ibuprofen-glucuronide  (endoplasmic reticulum)
   Genes: UGT2B7 or UGT1A9 or UGT1A3
   Evidence: PMID 9515184 Closed in the default model.

78. 2HIBUPGLUC_Sitr (MAR12888)
   2-hydroxy S-ibuprofen-glucuronide [endoplasmic reticulum] -> 2-hydroxy S-ibuprofen-glucuronide [cytosol] Closed in the default model.

79. release of 2-hydroxy S-ibuprofen-glucuronide into hepatic vein (MAR12353)
   2-hydroxy S-ibuprofen-glucuronide [cytosol] -> 2-hydroxy S-ibuprofen-glucuronide [extracellular]
   Evidence: PMID 9515184 Closed in the default model.

80. 2HIBUP_Sitr (MAR12887)
   2-hydroxy-S-ibuprofen [endoplasmic reticulum] -> 2-hydroxy-S-ibuprofen [cytosol] Closed in the default model.

81. release of S-2-hydroxy-ibuprofen into hepatic vein (MAR12356)
   2-hydroxy-S-ibuprofen [cytosol] -> 2-hydroxy-S-ibuprofen [extracellular]
   Evidence: PMID 9515184 Closed in the default model.

82. oxidation of S-ibuprofen to 3-hydroxy-ibuprofen in heaptocytes (MAR12748), EC 1.14.13.-, 1.14.14.1
   H+ + NADPH + O2 + ibuprofen-S -> H2O + NADP+ + 3-hydroxy S-ibuprofen  (endoplasmic reticulum)
   Genes: CYP2C9 or CYP2C8 or CYP3A4 or CYP2C19
   Evidence: PMID 9296349, 18787056 Closed in the default model.

83. glucuronidation of S-3-hydroxy ibuprofen (MAR12367), EC 2.4.1.17
   UDP-glucuronate + 3-hydroxy S-ibuprofen -> UDP + 3-hydroxy S-ibuprofen-glucuronide  (endoplasmic reticulum)
   Genes: UGT2B7 or UGT1A9 or UGT1A3
   Evidence: PMID 9515184 Closed in the default model.

84. 3HIBUPGLUC_Sitr (MAR12892)
   3-hydroxy S-ibuprofen-glucuronide [endoplasmic reticulum] -> 3-hydroxy S-ibuprofen-glucuronide [cytosol] Closed in the default model.

85. release of 3-hydroxy S-ibuprofen-glucuronide into hepatic vein (MAR12365)
   3-hydroxy S-ibuprofen-glucuronide [cytosol] -> 3-hydroxy S-ibuprofen-glucuronide [extracellular]
   Evidence: PMID 9515184 Closed in the default model.

86. 3HIBUP_Sitr (MAR13022)
   3-hydroxy S-ibuprofen [endoplasmic reticulum] -> 3-hydroxy S-ibuprofen [cytosol] Closed in the default model.

87. release of S-3-hydroxy-ibuprofen into hepatic vein (MAR12368)
   3-hydroxy S-ibuprofen [cytosol] -> 3-hydroxy S-ibuprofen [extracellular]
   Evidence: PMID 9515184 Closed in the default model.

88. oxidation of S-3-hydroxy ibuprofen to S-carboxy ibuprofen (MAR12749), EC 1.14.13.-
   O2 + 3-hydroxy S-ibuprofen -> H+ + H2O + S-carboxy ibuprofen  (cytosol)
   Genes: CYP2C9
   Evidence: PMID 9515184, 12296989, 9296349 Closed in the default model.

89. release of S-carboxy ibuprofen into hepatic vein (MAR12529)
   S-carboxy ibuprofen [cytosol] -> S-carboxy ibuprofen [extracellular]
   Evidence: PMID 9515184 Closed in the default model.

90. CARIBUP_Sitr (MAR12936)
   S-carboxy ibuprofen [cytosol] -> S-carboxy ibuprofen [endoplasmic reticulum] Closed in the default model.

91. glucuronidation of S-carboxy ibuprofen (MAR12528), EC 2.4.1.17
   UDP-glucuronate + S-carboxy ibuprofen -> UDP + S-carboxy ibuprofen glucuronide  (endoplasmic reticulum)
   Genes: UGT2B7 or UGT1A9 or UGT1A3
   Evidence: PMID 9515184 Closed in the default model.

92. passive diffusion of ibuprofen_S (MAR12752)
   ibuprofen-S [extracellular] -> ibuprofen-S [cytosol]
   Evidence: PMID 20726987 Closed in the default model.

93. taurine conjugation of S-ibuprofen (MAR12745)
   taurine + ibuprofen-CoA-S form -> CoA + H+ + taurine conjugate of S-ibuprofen  (cytosol) Closed in the default model.

94. release of taurine conjugate of S-ibuprofen into hepatic vein (MAR12853)
   taurine conjugate of S-ibuprofen [cytosol] -> taurine conjugate of S-ibuprofen [extracellular]
   Evidence: PMID 9515184 Closed in the default model.

95. IBUP_Ritr (MAR12955)
   ibuprofen-R [cytosol] -> ibuprofen-R [endoplasmic reticulum] Closed in the default model.

96. oxidation of R-ibuprofen to 2-hydroxy-ibuprofen in heaptocytes (MAR12738), EC 1.14.13.-, 1.14.14.1
   H+ + NADPH + O2 + ibuprofen-R -> H2O + NADP+ + 2-hydroxy-R-ibuprofen  (endoplasmic reticulum)
   Genes: CYP2C9 or CYP2C8 or CYP3A4 or CYP2C19
   Evidence: PMID 9296349, 18787056 Closed in the default model.

97. 2HIBUP_Ritr (MAR12886)
   2-hydroxy-R-ibuprofen [endoplasmic reticulum] -> 2-hydroxy-R-ibuprofen [cytosol] Closed in the default model.

98. release of R-2-hydroxy-ibuprofen into hepatic vein (MAR12354)
   2-hydroxy-R-ibuprofen [cytosol] -> 2-hydroxy-R-ibuprofen [extracellular]
   Evidence: PMID 9515184 Closed in the default model.

99. oxidation of R-ibuprofen to 3-hydroxy-ibuprofen in heaptocytes (MAR12739), EC 1.14.13.-, 1.14.14.1
   H+ + NADPH + O2 + ibuprofen-R -> H2O + NADP+ + 3-hydroxy R-ibuprofen  (endoplasmic reticulum)
   Genes: CYP2C9 or CYP2C8 or CYP3A4 or CYP2C19
   Evidence: PMID 9296349, 18787056 Closed in the default model.

100. 3HIBUP_Ritr (MAR12891)
   3-hydroxy R-ibuprofen [endoplasmic reticulum] -> 3-hydroxy R-ibuprofen [cytosol] Closed in the default model.

101. release of R-3-hydroxy-ibuprofen into hepatic vein (MAR12366)
   3-hydroxy R-ibuprofen [cytosol] -> 3-hydroxy R-ibuprofen [extracellular]
   Evidence: PMID 9515184 Closed in the default model.

102. oxidation of R-3-hydroxy ibuprofen to R-carboxy ibuprofen (MAR12740), EC 1.14.13.-
   O2 + 3-hydroxy R-ibuprofen -> H+ + H2O + R-carboxy ibuprofen  (cytosol)
   Genes: CYP2C9
   Evidence: PMID 9515184, 12296989, 9296349 Closed in the default model.

103. release of R-carboxy ibuprofen into hepatic vein (MAR12527)
   R-carboxy ibuprofen [cytosol] -> R-carboxy ibuprofen [extracellular]
   Evidence: PMID 9515184 Closed in the default model.

104. passive diffusion of ibuprofen_R (MAR12743)
   ibuprofen-R [extracellular] -> ibuprofen-R [cytosol]
   Evidence: PMID 20726987 Closed in the default model.

105. uptake of Losartan-E3174 into hepatocytes via diffusion (MAR12755)
   Losartan-E3174/ losartan-M6 [extracellular] -> Losartan-E3174/ losartan-M6 [cytosol]
   Evidence: PMID 16029066 Closed in the default model.

106. efflux of Losartan-N1-glucuronide into hepatic vein (MAR12759)
   Losartan-N1-glucuronide [cytosol] -> Losartan-N1-glucuronide [extracellular]
   Evidence: PMID 9918907, 16029066, 9518174, 1352222 Closed in the default model.

107. efflux of Losartan-M1 into hepatic vein (MAR12762)
   Losartan-M1 [cytosol] -> Losartan-M1 [extracellular]
   Evidence: PMID 9918907, 16029066, 9518174, 1352222 Closed in the default model.

108. efflux of Losartan-M2 into hepatic vein (MAR12764)
   Losartan-M2 [cytosol] -> Losartan-M2 [extracellular]
   Evidence: PMID 9918907, 16029066, 9518174, 1352222 Closed in the default model.

109. efflux of Losartan-M4 (glucuronide derivative) into hepatic vein (MAR12766)
   Losartan-M4 (glucuronide derivative) [cytosol] -> Losartan-M4 (glucuronide derivative) [extracellular]
   Evidence: PMID 9918907, 16029066, 9518174, 1352222 Closed in the default model.

110. efflux of Losartan-M5 into hepatic vein (MAR12768)
   Losartan-M5 [cytosol] -> Losartan-M5 [extracellular]
   Evidence: PMID 9918907, 16029066, 9518174, 1352222 Closed in the default model.

111. uptake of Losartan-N2-glucuronide / Losartan-M7 into hepatocytes via diffusion (MAR12769)
   Losartan-N2-glucuronide / Losartan-M7 [extracellular] -> Losartan-N2-glucuronide / Losartan-M7 [cytosol]
   Evidence: PMID 16029066 Closed in the default model.

112. efflux of N-desmethyl-rosuvastatin into bile (MAR12793)
   ATP [cytosol] + H2O [cytosol] + N-desmethyl-rosuvastatin [cytosol] -> ADP [cytosol] + H+ [cytosol] + Pi [cytosol] + N-desmethyl-rosuvastatin [extracellular]
   Genes: ABCG2 Closed in the default model.

113. oxidation of nifepine to nitropyridine metabolite in hepatocytes (MAR12801)
   NADP+ + nifedipine -> H+ + NADPH + Nitropyridine metabolite of nifedipine  (cytosol)
   Evidence: PMID 3203042, 12814972, 3609112 Closed in the default model.

114. exit of nitropyridine metabolite of nifedipine into portal vein (MAR12799)
   Nitropyridine metabolite of nifedipine [cytosol] -> Nitropyridine metabolite of nifedipine [extracellular]
   Evidence: PMID 3203042 Closed in the default model.

115. NFDNPYitr (MAR12971)
   Nitropyridine metabolite of nifedipine [cytosol] -> Nitropyridine metabolite of nifedipine [endoplasmic reticulum] Closed in the default model.

116. demethylation of nitropyridine metabolite of nifedipine in hepatocytes (MAR12796)
   SAH + Nitropyridine metabolite of nifedipine -> SAM + acid metabolite of nifedipine  (endoplasmic reticulum)
   Evidence: PMID 3203042, 12814972, 3609112 Closed in the default model.

117. oxidation of acid metabolite of nifedipine in hepatocytes (MAR12794), EC 1.14.13.-, 1.14.14.1
   H+ + NADPH + O2 + acid metabolite of nifedipine -> H2O + NADP+ + hydroxy metabolite of nifedipine  (endoplasmic reticulum)
   Genes: CYP3A5 or CYP3A4
   Evidence: PMID 3203042, 12814972, 3609112 Closed in the default model.

118. NFDOHitr (MAR12972)
   hydroxy metabolite of nifedipine [endoplasmic reticulum] -> hydroxy metabolite of nifedipine [cytosol] Closed in the default model.

119. lactonization of hydroxy metabolite of nifedipine in hepatocytes (MAR12797)
   H+ + hydroxy metabolite of nifedipine -> H2O + lactone form of nifedipine  (cytosol)
   Evidence: PMID 3203042, 12814972, 3609112 Closed in the default model.

120. exit of lactone form of nifedipine into portal vein (MAR12798)
   lactone form of nifedipine [cytosol] -> lactone form of nifedipine [extracellular]
   Evidence: PMID 3203042 Closed in the default model.

121. exit of hydroxy metabolite of nifedipine into portal vein (MAR12800)
   hydroxy metabolite of nifedipine [cytosol] -> hydroxy metabolite of nifedipine [extracellular]
   Evidence: PMID 3203042 Closed in the default model.

122. NFDACitr (MAR12999)
   acid metabolite of nifedipine [endoplasmic reticulum] -> acid metabolite of nifedipine [cytosol] Closed in the default model.

123. exit of acid metabolite of nifedipine into portal vein (MAR12795)
   acid metabolite of nifedipine [cytosol] -> acid metabolite of nifedipine [extracellular]
   Evidence: PMID 3203042 Closed in the default model.

124. efflux of pitavastatin-M3 into bile (MAR12816)
   ATP [cytosol] + H2O [cytosol] + pitavastatin-M3 [cytosol] -> ADP [cytosol] + H+ [cytosol] + Pi [cytosol] + pitavastatin-M3 [extracellular]
   Genes: ABCG2 Closed in the default model.

125. efflux of rosuvastatin-5S-lactone into bile (MAR12831)
   ATP [cytosol] + H2O [cytosol] + rosuvastatin-5S-lactone [cytosol] -> ADP [cytosol] + H+ [cytosol] + Pi [cytosol] + rosuvastatin-5S-lactone [extracellular]
   Genes: ABCG2 Closed in the default model.

126. conversion of lactone to open acid form of rosuvastatin (MAR12832), EC 3.1.1.81
   2 H2O + rosuvastatin-5S-lactone -> 2 H+ + rosuvastatin  (cytosol)
   Genes: PON3
   Evidence: PMID 14693307, 11256847, 22108655, 11950779, 15801541 Closed in the default model.

127. efflux of rosuvastatin by BCRP from the enterocytes into lumen (MAR12828)
   ATP [cytosol] + H2O [cytosol] + rosuvastatin [cytosol] -> ADP [cytosol] + H+ [cytosol] + Pi [cytosol] + rosuvastatin [extracellular]
   Genes: ABCG2 Closed in the default model.

128. uptake of rosuvastatin by enterocytes (MAR12835)
   HCO3- [cytosol] + rosuvastatin [extracellular] -> HCO3- [extracellular] + rosuvastatin [cytosol]
   Genes: SLCO1A2 or SLCO2B1 Closed in the default model.

129. uptake of 3-hydroxy pravastatin by hepatocytes (MAR12378)
   HCO3- [cytosol] + 3'-S-hydroxy-pravastatin [extracellular] <-> HCO3- [extracellular] + 3'-S-hydroxy-pravastatin [cytosol]
   Genes: SLCO1B1 or SLCO2B1
   Evidence: PMID 17177112

130. uptake of pravastatin by enterocytes (MAR12826)
   HCO3- [cytosol] + pravastatin [extracellular] <-> HCO3- [extracellular] + pravastatin [cytosol]
   Genes: SLCO2B1
   Evidence: PMID 12724351

131. isomerization of pravastatin to 3-alpha-iso-pravastatin in hepatocytes (MAR12382)
   pravastatin -> 3-alpha-iso-pravastatin  (cytosol)
   Evidence: PMID 9929499, 1680649, 11192473, 9804052 Closed in the default model.

132. efflux of 3-alpha-iso-pravastatin into bile (MAR12383)
   ATP [cytosol] + H2O [cytosol] + 3-alpha-iso-pravastatin [cytosol] -> ADP [cytosol] + H+ [cytosol] + Pi [cytosol] + 3-alpha-iso-pravastatin [extracellular]
   Genes: ABCC2 or ABCB11 or ABCG2
   Evidence: PMID 16714062, 17177112 Closed in the default model.

133. uptake of 3-alpha-iso-pravastatin by hepatocytes (MAR12385)
   HCO3- [cytosol] + 3-alpha-iso-pravastatin [extracellular] -> HCO3- [extracellular] + 3-alpha-iso-pravastatin [cytosol]
   Genes: SLCO1B1 or SLCO2B1
   Evidence: PMID 17177112 Closed in the default model.

134. 3-alpha-iso-pravastatin exit into portal blood (MAR12384)
   3-alpha-iso-pravastatin [cytosol] -> 3-alpha-iso-pravastatin [extracellular]
   Evidence: PMID 11192473 Closed in the default model.

135. isomerization of pravastatin to 6-epi-pravastatin in hepatocytes (MAR12430)
   pravastatin -> 6-epipravastatin  (cytosol)
   Evidence: PMID 9929499, 1680649, 11192473, 9804052 Closed in the default model.

136. efflux of 6-epipravastatin into bile (MAR12428)
   ATP [cytosol] + H2O [cytosol] + 6-epipravastatin [cytosol] -> ADP [cytosol] + H+ [cytosol] + Pi [cytosol] + 6-epipravastatin [extracellular]
   Genes: ABCC2 or ABCB11 or ABCG2
   Evidence: PMID 16714062, 17177112 Closed in the default model.

137. uptake of 6-epi-pravastatin by hepatocytes (MAR12431)
   HCO3- [cytosol] + 6-epipravastatin [extracellular] -> HCO3- [extracellular] + 6-epipravastatin [cytosol]
   Genes: SLCO1B1 or SLCO2B1
   Evidence: PMID 17177112 Closed in the default model.

138. 6-epi-pravastatin exit into portal blood (MAR12429)
   6-epipravastatin [cytosol] -> 6-epipravastatin [extracellular]
   Evidence: PMID 11192473 Closed in the default model.

139. pravastatin efflux into lumen for excretion into feces (MAR12821)
   ATP [cytosol] + H2O [cytosol] + pravastatin [cytosol] -> ADP [cytosol] + H+ [cytosol] + Pi [cytosol] + pravastatin [extracellular]
   Genes: ABCC2 or ABCG2
   Evidence: PMID 17177112 Closed in the default model.

140. uptake of pravastatin by enterocytes via proton coupled mechanism (MAR12825)
   H+ [extracellular] + pravastatin [extracellular] -> H+ [cytosol] + pravastatin [cytosol]
   Evidence: PMID 11192473, 1680649, 11192473 Closed in the default model.

141. pravastatin exit into portal blood (MAR12827)
   pravastatin [cytosol] -> pravastatin [extracellular]
   Evidence: PMID 11192473 Closed in the default model.

142. PVSitr (MAR12979)
   pravastatin [cytosol] <-> pravastatin [endoplasmic reticulum]

143. conversion of pravastatin to 3-alpha-5-beta-dihydroxy pravastatin in entercoytes (MAR12360), EC 1.14.13.-
   H+ + 2 NADPH + 2 O2 + pravastatin -> 2 H2O + 2 NADP+ + 3'-alpha,5'beta-dihydroxy-pravastatin / 3'-alpha5'beta6'beta-trihydroxy pravastatin  (endoplasmic reticulum)
   Genes: CYP3A4
   Evidence: PMID 9929499, 1680649, 9804052, 11192473 Closed in the default model.

144. 35DHPVSitr (MAR12889)
   3'-alpha,5'beta-dihydroxy-pravastatin / 3'-alpha5'beta6'beta-trihydroxy pravastatin [endoplasmic reticulum] -> 3'-alpha,5'beta-dihydroxy-pravastatin / 3'-alpha5'beta6'beta-trihydroxy pravastatin [cytosol] Closed in the default model.